tarmodel019D (hongzhonglu/AlphaGEM): Biosynthesis of type II polyketide backbone
Organism: an organism or community that the file does not name
4 reactions and 2 genes.
The model file names no subsystems; reactions are grouped by the subsystem or pathway that their identifiers have in BiGG, VMH, KEGG or MetaCyc, so a group may be only a fragment of its pathway.

reaction | equation | compartment | EC | gene rule | PMID
ACTS9: actI cyclase | 3,5,7,9,11,13,15-Heptaoxo-hexadecanoyl-[acp] -> 7,9,12-Octaketide intermediate 1 | cytosol | - | 2_778 and 2_778 | -
ACTS10: actIII ketoacyl reductase | 7,9,12-Octaketide intermediate 1 + H+ + NADPH -> 7,9,12-Octaketide intermediate 2 + NADP+ | cytosol | - | 3_2255 | -
PKBBS: R06643 | acyl carrier protein + 9 H+ + 10 Malonyl-CoA <-> 10 CO2 + 10 CoA + 3,5,7,9,11,13,15,17,19-Nonaoxo-eicosanoyl-[acp] | cytosol | 2.3.1.235 | 2_778 and 2_778 | -
NAACPHYD: R09269 | 3,5,7,9,11,13,15,17,19-Nonaoxo-eicosanoyl-[acp] <-> 9,14-Decaketide intermediate 1 + 2 H2O | cytosol | 2.3.1.235 | 2_778 or 2_778 | -

Genes: 3_2255, 2_778